Lysine degradation - Francisella orientalis LADL 07-285A
KEGG pathway fnl00310
Organism: Francisella orientalis LADL 07-285A (Prokaryotes > Bacteria > other Gammaproteobacteria > Francisella)
The steps and any description are KEGG's general ones. This genome's genes are matched to them by orthology.
Class: Metabolism > Amino acid metabolism

## Reactions
* 5-Oxopentanoate <=> Glutarate. 5-Oxopentanoate + NAD+ + H2O <=> Glutarate + NADH + H+ (R02401, EC 1.2.1.20). Catalysed by succinate-semialdehyde dehydrogenase / glutarate-semialdehyde dehydrogenase: gabD (M973_00925).
* [Dihydrolipoyllysine-residue succinyltransferase] S-glutaryldihydrolipoyllysine => Glutaryl-CoA. Glutaryl-CoA + Enzyme N6-(dihydrolipoyl)lysine <=> CoA + [Dihydrolipoyllysine-residue succinyltransferase] S-glutaryldihydrolipoyllysine (R02571, EC 2.3.1.61). Catalysed by 2-oxoglutarate dehydrogenase E2 component (dihydrolipoamide succinyltransferase): M973_09560.
* Enzyme N6-(dihydrolipoyl)lysine => Enzyme N6-(lipoyl)lysine. Enzyme N6-(dihydrolipoyl)lysine + NAD+ <=> Enzyme N6-(lipoyl)lysine + NADH + H+ (R07618, EC 1.8.1.4). Catalysed by dihydrolipoyl dehydrogenase: M973_08685.
* L-Lysine => Cadaverine. L-Lysine <=> Cadaverine + CO2 (R00462, EC 4.1.1.18). Catalysed by lysine decarboxylase: M973_02955.
